One subsystem of iEhel (maureencarey/paradigm), a genome-scale metabolic model of an organism or community that the file does not name: 3 reactions.
The model file names no subsystems; reactions are grouped by the subsystem or pathway that their identifiers have in BiGG, VMH, KEGG or MetaCyc, so a group may be only a fragment of its pathway.

1. Dolichyl phosphate mannose  protein mannosyltransferase  endoplasmic reticular
   Dolichyl phosphate D mannose -> Dolichol phosphate C15H27O4P + H+ + Mannan  (cytoplasm)
   MetaNetX MNXR97727

2. Glycolipid 1 2 alpha D mannosyltransferase  Golgi apparatus, EC 2.4.1.131
   GDP-D-mannose + alpha D mannosyl 2 beta D mannosyl diacetylchitobiosyldiphosphodolichol -> GDP + H+ + alpha D mannosyl 3 beta D mannosyl diacetylchitodiphosphodolichol  (cytoplasm)
   MetaNetX MNXR99770

3. Glycolipid 1 2 alpha D mannosyltransferase  Golgi apparatus, EC 2.4.1.131
   GDP-D-mannose + alpha D mannosyl 3 beta D mannosyl diacetylchitodiphosphodolichol -> GDP + H+ + alpha D Mannosyl 4 beta D mannosyl diacetylchitobiosyldiphosphodolichol  (cytoplasm)
   MetaNetX MNXR99774

Subsystem: Glycoprotein Metabolism